457412.0 (lanl/friendlyNets): Glycine, serine and threonine metabolism
Organism: Ruminococcus sp. 5_1_39BFAA
18 reactions and 24 genes.
The model file names no subsystems; reactions are grouped by the subsystem or pathway that their identifiers have in BiGG, VMH, KEGG or MetaCyc, so a group may be only a fragment of its pathway.

1. ATP:L-aspartate 4-phosphotransferase (rxn00337_c0), EC 2.7.2.4
   ATP + L-Aspartate <-> 4-Phospho-L-aspartate + ADP  (cytosol)
   Genes: EES76492.1 or EES76979.1

2. L-Aspartate-4-semialdehyde:NADP+ oxidoreductase (phosphorylating) (rxn01643_c0), EC 1.2.1.11
   NADPH + H+ + 4-Phospho-L-aspartate -> NADP + Phosphate + L-Aspartate4-semialdehyde  (cytosol)
   Genes: EES75807.1

3. L-Homoserine:NAD+ oxidoreductase (rxn01301_c0), EC 1.1.1.3
   L-Homoserine + NAD <-> NADH + H+ + L-Aspartate4-semialdehyde  (cytosol)
   Genes: EES76491.1 or EES78768.1

4. L-Homoserine:NADP+ oxidoreductase (rxn01302_c0), EC 1.1.1.3
   NADP + L-Homoserine <-> NADPH + H+ + L-Aspartate4-semialdehyde  (cytosol)
   Genes: EES76491.1 or EES78768.1

5. ATP:(R)-glycerate 3-phosphotransferase (rxn01102_c0), EC 2.7.1.31
   Glycerate + ATP -> 3-Phosphoglycerate + ADP + H+  (cytosol)
   Genes: EES77375.2

6. 3-Phospho-D-glycerate:NAD+ 2-oxidoreductase (rxn01101_c0), EC 1.1.1.95
   NAD + 3-Phosphoglycerate <-> 3-Phosphonooxypyruvate + NADH + H+  (cytosol)
   Genes: EES78396.1 or EES77650.2 or EES76207.2

7. 3-Phosphoserine:2-oxoglutarate aminotransferase (rxn02914_c0), EC 2.6.1.52
   2-Oxoglutarate + phosphoserine <-> L-Glutamate + 3-Phosphonooxypyruvate  (cytosol)
   Genes: EES78397.1

8. ATP:L-homoserine O-phosphotransferase (rxn01300_c0), EC 2.7.1.39
   ATP + L-Homoserine -> O-Phospho-L-homoserine + ADP + H+  (cytosol)
   Genes: EES77392.1

9. O-phospho-L-homoserine phosphate-lyase (adding water;L-threonine-forming) (rxn01069_c0), EC 4.2.3.1, 4.2.99.2
   H2O + O-Phospho-L-homoserine -> Phosphate + L-Threonine  (cytosol)
   Genes: EES78225.1

10. L-threonine ammonia-lyase (2-oxobutanoate-forming) (rxn00737_c0), EC 4.3.1.19
   L-Threonine -> 2-Oxobutyrate + NH3  (cytosol)
   Genes: EES77867.1

11. L-Threonine:NAD+ oxidoreductase (rxn01068_c0), EC 1.1.1.103
   NAD + L-Threonine <-> L-2-Amino-acetoacetate + NADH + H+  (cytosol)
   Genes: EES77008.2

12. L-threonine acetaldehyde-lyase (glycine-forming) (rxn00541_c0), EC 4.1.2.5
   L-Threonine <-> Glycine + Acetaldehyde  (cytosol)
   Genes: EES77521.1

13. 5,10-Methylenetetrahydrofolate:glycine hydroxymethyltransferase (rxn00692_c0), EC 2.1.2.1
   H2O + Glycine + 5-10-Methylenetetrahydrofolate <-> Tetrahydrofolate + L-Serine  (cytosol)
   Genes: EES77071.1

14. L-serine ammonia-lyase (rxn00165_c0), EC 4.2.1.13, 4.3.1.17, 4.3.1.19
   L-Serine -> Pyruvate + NH3  (cytosol)
   Genes: EES77867.1 or (EES76381.1 and EES76382.1)

15. L-serine hydro-lyase [adding 1-C-(indol-3-yl)glycerol 3-phosphate; L-tryptophan and glyceraldehyde-3-phosphate-forming] (rxn01964_c0), EC 4.2.1.20
   L-Serine + Indoleglycerol phosphate -> H2O + L-Tryptophan + Glyceraldehyde3-phosphate  (cytosol)
   Genes: EES76019.1 and EES76020.1

16. L-Allothreonine acetaldehyde-lyase (rxn04142_c0), EC 4.1.2.48, 4.1.2.49, 4.1.2.5
   L-Allothreonine <-> Glycine + Acetaldehyde  (cytosol)
   Genes: EES77521.1

17. O-phospho-L-serine phosphohydrolase (rxn00420_c0), EC 3.1.3.3
   phosphoserine + H2O -> Phosphate + L-Serine  (cytosol)
   Genes: EES77392.1

18. choline dehydrogenase (rxn10770_c0), EC 1.1.1.1
   NAD + Choline <-> Betaine aldehyde + NADH + H+  (cytosol)
   Genes: EES76473.1 or EES76539.1 or EQM98756.1 or EES78294.1

Genes: EES77867.1, EES76381.1, EES76382.1, EES76492.1, EES76979.1, EES77375.2, EES77071.1, EES76491.1, EES78768.1, EES75807.1, EES77392.1, EES78225.1, EES78396.1, EES77650.2, EES76207.2, EES77008.2, EES77521.1, EES76473.1, EES76539.1, EQM98756.1, EES78294.1, EES76019.1, EES76020.1, EES78397.1